One subsystem of AGORA2 Escherichia coli P0299917 1, a genome-scale metabolic model of Escherichia coli P0299917 1, version 2.01: 77 reactions and 47 genes.

- 2,3-cyclic UMP(1-) + Water -> 3-UMP(2-) + proton in the cytosol. 2,3-Cyclic UMP 3-nucleotidohydrolase (EC 3.1.4.16), encoded by ECP02999171_RS26150.
- 2,3-Cyclic CMP + Water -> 3-cmp + proton in the cytosol. 2,3-Cyclic CMP 3-nucleotidohydrolase (EC 3.1.4.16), encoded by ECP02999171_RS26150.
- 2,3-Cyclic AMP + Water -> 3-AMP(2-) + proton in the cytosol. 2,3-Cyclic AMP 3-nucleotidohydrolase (EC 3.1.4.16), encoded by ECP02999171_RS26150.
- 2,3-Cyclic GMP + Water -> 3-GMP + proton in the cytosol. 2,3-Cyclic GMP 3-nucleotidohydrolase (EC 3.1.4.16), encoded by ECP02999171_RS26150.
- AMP + ATP <-> 2 ADP in the cytosol. Adenylate Kinase (EC 2.7.4.3), encoded by 1116047.3.687_17.peg.
- AMP + triphosphate(5-) <-> ADP + Diphosphate in the cytosol. adenylate kinase (Inorganic triphosphate) (EC 2.7.4.3), encoded by ECP02999171_RS03430.
- AMP + GTP <-> ADP + GDP in the cytosol. Adentylate Kinase (GTP) (EC 2.7.4.10, 2.7.4.4), encoded by 1116047.3.687_17.peg.
- ATP -> 3,5-cyclic AMP(1-) + Diphosphate in the cytosol. Adenylate Cyclase (EC 4.6.1.1), encoded by (ECP02999171_RS24120 or ECP02999171_RS19270) or (ECP02999171_RS19270 or ECP02999171_RS24120).
- ADPribose + Water -> AMP + 2 proton + alpha-D-Ribose 5-phosphate in the cytosol. ADPribose Diphosphatase (EC 3.6.1.13), encoded by ECP02999171_RS19165.
- AMP + Water -> Adenine + alpha-D-Ribose 5-phosphate in the cytosol. AMP nucleosidase (EC 3.2.2.4), encoded by ECP02999171_RS12955.
- Adenine + Water + proton -> Hypoxanthine + Ammonium in the cytosol. adenine deaminase (EC 3.5.4.2), encoded by ECP02999171_RS23305.
- Water + Hypoxanthine + Nicotinamide adenine dinucleotide -> proton + Nicotinamide adenine dinucleotide - reduced + Xanthine in the cytosol. hypoxanthine dehydrogenase (EC 1.17.1.4), encoded by ECP02999171_RS18220 or ECP02999171_RS18225 or ECP02999171_RS18230.
- hydrogenphosphate + xanthosine <-> alpha-D-Ribose 1-phosphate + Xanthine in the cytosol. Purine-Nucleoside Phosphorylase (Xanthosine) (EC 2.4.2.-, 2.4.2.1), encoded by ECP02999171_RS00690 or ECP02999171_RS15610.
- Adenosine + hydrogenphosphate <-> Adenine + alpha-D-Ribose 1-phosphate in the cytosol. Purine-Nucleoside Phosphorylase (Adenosine) (EC 2.4.2.1), encoded by ECP02999171_RS00690 or ECP02999171_RS15610.
- P(1),P(4)-bis(5-adenosyl) tetraphosphate(4-) + Water -> 2 ADP + 2 proton in the cytosol. Ap4A hydrolase (EC 3.6.1.41), encoded by ECP02999171_RS01055.
- Water + adenosine 3,5-bismonophosphate(4-) -> AMP + hydrogenphosphate in the cytosol. 3, 5-Bisphosphate Nucleotidase (EC 3.1.3.7, 3.1.3.97), encoded by ECP02999171_RS26155.
- ATP + Cytidine -> ADP + CMP + proton in the cytosol. ATPcytidine 5-Phosphotransferase (EC 2.7.1.213, 2.7.1.48), encoded by ECP02999171_RS13545.
- Cytidine + GTP -> CMP + GDP + proton in the cytosol. cytidine kinase (GTP) (EC 2.7.1.213, 2.7.1.48), encoded by ECP02999171_RS13545.
- ATP + CMP <-> ADP + CDP in the cytosol. Cytidylate Kinase (CMP) (EC 2.7.4.14, 2.7.4.25), encoded by ECP02999171_RS05935.
- AMP + CTP <-> ADP + CDP in the cytosol. adenylate kinase (CTP), encoded by 1116047.3.687_17.peg.
- ATP + CDP <-> ADP + CTP in the cytosol. Nucleoside-Diphosphate Kinase (ATP:CDP) (EC 2.7.4.6), encoded by ECP02999171_RS16175.
- CTP + Water + proton -> Ammonium + UTP in the cytosol. dCTP deaminase (EC 3.5.4.13), encoded by ECP02999171_RS13540.
- ATP + Ammonium + UTP -> ADP + CTP + 2 proton + hydrogenphosphate in the cytosol. CTP Synthase (NH3) (EC 6.3.4.2), encoded by ECP02999171_RS17725.
- CTP + Reduced thioredoxin -> dCTP + Water + Oxidized thioredoxin in the cytosol. ribonucleoside-triphosphate reductase (CTP) (EC 1.17.4.2), encoded by ECP02999171_RS26260.
- AMP + dCTP <-> ADP + dCDP in the cytosol. adenylate kinase (dCTP), encoded by 1116047.3.687_17.peg.
- ATP + dCMP <-> ADP + dCDP in the cytosol. Cytidylate Kinase (dCMP) (EC 2.7.4.13, 2.7.4.14, 2.7.4.25), encoded by ECP02999171_RS05935.
- ATP + dCDP <-> ADP + dCTP in the cytosol. Nucleoside-Diphosphate Kinase (ATP:dCDP) (EC 2.7.4.6), encoded by ECP02999171_RS16175.
- dCTP + Water + proton -> dUTP + Ammonium in the cytosol. dCTP deaminase (EC 3.5.4.13), encoded by ECP02999171_RS13540.
- AMP + dUTP <-> ADP + dUDP in the cytosol. adenylate kinase (dUTP), encoded by 1116047.3.687_17.peg.
- ATP + dUDP <-> ADP + dUTP in the cytosol. Nucleoside-Diphosphate Kinase (ATP:dUDP) (EC 2.7.4.6), encoded by ECP02999171_RS16175.
- Cytidine + UTP -> CMP + proton + UDP in the cytosol. UTPcytidine 5-phosphotransferase (EC 2.7.1.48), encoded by ECP02999171_RS13545.
- ATP + UDP <-> ADP + UTP in the cytosol. Nucleoside-Diphosphate Kinase (ATP:UDP) (EC 2.7.4.6), encoded by 1116047.3.3221_16.peg.
- Reduced thioredoxin + UTP -> dUTP + Water + Oxidized thioredoxin in the cytosol. ribonucleoside-triphosphate reductase (UTP) (EC 1.17.4.2), encoded by ECP02999171_RS26260.
- AMP + UTP <-> ADP + UDP in the cytosol. Uridine triphosphate:AMP phosphotransferase (EC 2.7.4.10), encoded by 1116047.3.687_17.peg.
- CDP + Reduced thioredoxin -> dCDP + Water + Oxidized thioredoxin in the cytosol. Ribonucleoside-Diphosphate Reductase (CDP) (EC 1.17.4.1), encoded by ECP02999171_RS14605 or (ECP02999171_RS17175 and ECP02999171_RS17165 and ECP02999171_RS17170) or ECP02999171_RS14600.
- ATP + dGMP <-> ADP + dGDP in the cytosol. Deoxyguanylate Kinase (dGMP:ATP) (EC 2.7.4.12, 2.7.4.13, 2.7.4.8), encoded by ECP02999171_RS25520 or ECP02999171_RS23200.
- AMP + dGTP <-> ADP + dGDP in the cytosol. adenylate kinase (dGTP), encoded by 1116047.3.687_17.peg.
- ATP + dGDP <-> ADP + dGTP in the cytosol. Nucleoside-Diphosphate Kinase (ATP:dGDP) (EC 2.7.4.6), encoded by ECP02999171_RS16175.
- ATP + Deoxyuridine -> ADP + dUMP + proton in the cytosol. Deoxyuridine Kinase (ATP:Deoxyuridine) (EC 2.7.1.145, 2.7.1.21), encoded by ECP02999171_RS07885.
- dUMP + 5,10-Methylenetetrahydrofolate -> 7,8-Dihydrofolate + dTMP in the cytosol. Thymidylate Synthase (EC 2.1.1.45), encoded by 1116047.3.3578_20.peg.
- ATP + dTMP -> ADP + dTDP in the cytosol. DTMP Kinase (EC 2.7.4.12, 2.7.4.13, 2.7.4.9), encoded by ECP02999171_RS06920.
- AMP + dTTP <-> ADP + dTDP in the cytosol. adenylate kinase (dTTP), encoded by 1116047.3.687_17.peg.
- ATP + dTDP <-> ADP + dTTP in the cytosol. Nucleoside-Diphosphate Kinase (ATP:dTDP) (EC 2.7.4.6), encoded by ECP02999171_RS16175.
- Deoxyuridine + hydrogenphosphate <-> 2-Deoxy-D-ribose 1-phosphate + uracil in the cytosol. Deoxyuridine Phosphorylase (EC 2.4.2.1, 2.4.2.2, 2.4.2.3, 2.4.2.4), encoded by ECP02999171_RS00690.
- Guanosine 3-diphosphate 5-triphosphate + Water -> proton + hydrogenphosphate + Guanosine 3,5-bis(diphosphate) in the cytosol. guanosine-5-triphosphate,3-diphosphate diphosphatase (EC 3.6.1.40), encoded by ECP02999171_RS23975.
- Water + Guanosine 3,5-bis(diphosphate) -> GDP + Diphosphate in the cytosol. guanosine-3,5-bis(diphosphate) 3-diphosphatase (EC 3.1.7.2), encoded by ECP02999171_RS23210 or ECP02999171_RS17745.
- Water + Inosine -> Hypoxanthine + D-ribose in the cytosol. Inosine hydrolase (EC 3.2.2.8), encoded by ECP02999171_RS00945 or ECP02999171_RS14255.
- ATP + GDP <-> ADP + GTP in the cytosol. Nucleoside-Diphosphate Kinase (ATP:GDP) (EC 2.7.4.6), encoded by ECP02999171_RS16175.
- dAMP(2-) + Water -> 2-deoxyadenosine + hydrogenphosphate in the cytosol. 5-Nucleotidase (dAMP) (EC 3.1.3.5, 3.1.3.89), encoded by ECP02999171_RS03460.
- 2-deoxyadenosine + Water + proton -> Deoxyinosine + Ammonium in the cytosol. Deoxyadenosine Deaminase (EC 3.5.4.4), encoded by ECP02999171_RS10940.
- AMP + Water -> Adenosine + hydrogenphosphate in the cytosol. 5-Nucleotidase (AMP) (EC 3.1.3.5), encoded by ECP02999171_RS03460.
- dGMP + Water -> Deoxyguanosine + hydrogenphosphate in the cytosol. 5-Nucleotidase (dGMP) (EC 3.1.3.5, 3.1.3.89), encoded by ECP02999171_RS03460.
- ADP + Reduced thioredoxin -> dADP + Water + Oxidized thioredoxin in the cytosol. Ribonucleoside-Diphosphate Reductase (ADP) (EC 1.17.4.1), encoded by ECP02999171_RS14605 or (ECP02999171_RS17175 and ECP02999171_RS17165 and ECP02999171_RS17170) or ECP02999171_RS14600.
- AMP + dATP <-> ADP + dADP in the cytosol. adenylate kinase (dATP), encoded by 1116047.3.687_17.peg.
- dATP + GMP <-> dADP + GDP in the cytosol. guanylate kinase (GMPdATP) (EC 2.7.4.8), encoded by ECP02999171_RS25520 or ECP02999171_RS23200.
- ATP + dADP <-> ADP + dATP in the cytosol. Nucleoside-Diphosphate Kinase (ATP:dADP) (EC 2.7.4.6), encoded by ECP02999171_RS16175.
- ATP + dAMP(2-) <-> ADP + dADP in the cytosol. ATP:AMP Phosphotransferase Ec:2.7.4.11, encoded by ECP02999171_RS03430.
- GDP + Reduced thioredoxin -> dGDP + Water + Oxidized thioredoxin in the cytosol. Ribonucleoside-Diphosphate Reductase (GDP) (EC 1.17.4.1), encoded by ECP02999171_RS14605 or (ECP02999171_RS17165 and ECP02999171_RS17170 and ECP02999171_RS17175) or ECP02999171_RS14600.
- Reduced thioredoxin + UDP -> dUDP + Water + Oxidized thioredoxin in the cytosol. Ribonucleoside-Diphosphate Reductase (UDP) (EC 1.17.4.1), encoded by ECP02999171_RS14605 or (ECP02999171_RS17175 and ECP02999171_RS17165 and ECP02999171_RS17170) or ECP02999171_RS14600.
- ATP + Reduced thioredoxin -> dATP + Water + Oxidized thioredoxin in the cytosol. ribonucleoside-triphosphate reductase (ATP) (EC 1.17.4.2), encoded by ECP02999171_RS26260.
- GTP + Reduced thioredoxin -> dGTP + Water + Oxidized thioredoxin in the cytosol. ribonucleoside-triphosphate reductase (GTP) (EC 1.17.4.2), encoded by ECP02999171_RS26260.
- ATP + proton + sulfate -> 5-adenylyl sulfate(2-) + Diphosphate in the cytosol. Sulfate Adenylyltransferase (EC 2.7.7.4), encoded by 1116047.3.3497_9.peg or 1116047.3.3498_10.peg.
- 5-adenylyl sulfate(2-) + ATP -> ADP + proton + Phosphoadenosine phosphosulfate in the cytosol. Adenylyl-Sulfate Kinase (EC 2.7.1.25), encoded by 1116047.3.3496.peg.
- ATP + Thymidine -> ADP + dTMP + proton in the cytosol. Thymidine Kinase (ATP:Thymidine) (EC 2.7.1.145, 2.7.1.21), encoded by ECP02999171_RS07885.
- ATP + UMP <-> ADP + UDP in the cytosol. UMP Kinase (EC 2.7.4.14, 2.7.4.22, 2.7.4.4), no gene assigned.
- L-aspartate + GTP + IMP -> N6-(1,2-Dicarboxyethyl)-AMP + GDP + 2 proton + hydrogenphosphate in the cytosol. Adenylosuccinate Synthase (EC 6.3.4.4), encoded by 1116047.3.5168.peg.
- Cytidine + ITP(3-) -> CMP + proton + IDP(3-) in the cytosol. ITPcytidine 5-phosphotransferase (EC 2.7.4.14), encoded by ECP02999171_RS05935.
- ATP + IDP(3-) <-> ADP + ITP(3-) in the cytosol. Nucleoside-Diphosphate Kinase (ATP:IDP) (EC 2.7.4.6), encoded by ECP02999171_RS16175.
- ATP + GMP <-> ADP + GDP in the cytosol. Guanylate Kinase (GMP:ATP) (EC 2.7.4.8), encoded by ECP02999171_RS23200 or ECP02999171_RS25520.
- GMP + 2 proton + Nicotinamide adenine dinucleotide phosphate - reduced -> IMP + Nicotinamide adenine dinucleotide phosphate + Ammonium in the cytosol. GMP Reductase (EC 1.7.1.7), encoded by 1116047.3.258.peg.
- Water + IMP + Nicotinamide adenine dinucleotide -> proton + Nicotinamide adenine dinucleotide - reduced + Xanthosine 5-phosphate in the cytosol. IMP Dehydrogenase (EC 1.1.1.205), encoded by 1116047.3.3209_19.peg.
- ATP + L-glutamine + Water + Xanthosine 5-phosphate -> AMP + L-glutamate + GMP + 2 proton + Diphosphate in the cytosol. GMP Synthase (EC 6.3.5.2), encoded by 1116047.3.3210_17.peg.
- GMP + Water -> Guanosine + hydrogenphosphate in the cytosol. 5-Nucleotidase (GMP) (EC 3.1.3.5), encoded by ECP02999171_RS03460.
- Guanosine + Water -> Guanine + D-ribose in the cytosol. Guanosine ribohydrolase (EC 3.2.2.1), encoded by ECP02999171_RS00945 or ECP02999171_RS14255.
- ATP + Guanosine -> ADP + GMP + proton in the cytosol. guanosine kinase (EC 2.7.1.73), encoded by ECP02999171_RS03445.
- Water + Xanthosine 5-phosphate -> hydrogenphosphate + xanthosine in the cytosol. 5-Nucleotidase (XMP) (EC 3.1.3.5), encoded by ECP02999171_RS03460.
- Water + xanthosine -> D-ribose + Xanthine in the cytosol. Xanthosine hydrolase (EC 3.2.2.8), encoded by ECP02999171_RS14255 or ECP02999171_RS00945.

Genes: ECP02999171_RS26150, ECP02999171_RS23305, 1116047.3.687_17.peg, ECP02999171_RS03430, ECP02999171_RS24120, ECP02999171_RS19270, ECP02999171_RS19165, 1116047.3.3496.peg, 1116047.3.5168.peg, ECP02999171_RS12955, ECP02999171_RS01055, ECP02999171_RS26155, ECP02999171_RS17725, ECP02999171_RS13545, ECP02999171_RS05935, ECP02999171_RS10940, ECP02999171_RS13540, ECP02999171_RS25520, ECP02999171_RS23200, ECP02999171_RS06920, ECP02999171_RS07885, ECP02999171_RS00690, 1116047.3.258.peg, 1116047.3.3210_17.peg, ECP02999171_RS00945, ECP02999171_RS14255, ECP02999171_RS03445, ECP02999171_RS23975, ECP02999171_RS18220, ECP02999171_RS18225, ECP02999171_RS18230, 1116047.3.3209_19.peg, ECP02999171_RS16175, 1116047.3.3221_16.peg, ECP02999171_RS03460, ECP02999171_RS23210, ECP02999171_RS17745, ECP02999171_RS15610, ECP02999171_RS14605, ECP02999171_RS17175, ECP02999171_RS17165, ECP02999171_RS17170, ECP02999171_RS14600, ECP02999171_RS26260, 1116047.3.3497_9.peg, 1116047.3.3498_10.peg, 1116047.3.3578_20.peg

Subsystem: Nucleotide interconversion